A KEGG organism pathway
Organism: Marinomonas mediterranea (Prokaryotes > Bacteria > other Gammaproteobacteria > Marinomonas)
Genes are placed on KEGG's reference pathway by orthology. The organism may not use every step.
Only part of this genome's gene assignments is listed here. (part 4 of 5)

[Further reactions]
  Naphthalene <=> cis-1,2-Dihydronaphthalene-1,2-diol. Naphthalene + Oxygen + NADH + H+ <=> cis-1,2-Dihydronaphthalene-1,2-diol + NAD+ (R02968, EC 1.14.12.12). Catalysed by naphthalene 1,2-dioxygenase ferredoxin component: Marme_2406.
  Amylose <=> Starch (R02110, EC 2.4.1.18). Catalysed by 1,4-alpha-glucan branching enzyme: Marme_3128.
  Starch <=> Maltodextrin. Starch + n H2O <=> (n+1) Maltodextrin (R11261, EC 3.2.1.68). Catalysed by isoamylase: Marme_3129.
  L-Threonine <=> 2-Oxobutanoate. L-Threonine <=> 2-Oxobutanoate + Ammonia (R00996, EC 4.3.1.19). Catalysed by threonine dehydratase: Marme_3751.
  S-Ribosyl-L-homocysteine <=> L-Homocysteine. S-Ribosyl-L-homocysteine <=> (S)-4,5-Dihydroxypentane-2,3-dione + L-Homocysteine (R01291, EC 4.4.1.21). Catalysed by S-ribosylhomocysteine lyase: Marme_3193.
  L-Tyrosine <=> Tyramine. L-Tyrosine <=> Tyramine + CO2 (R00736, EC 4.1.1.25). Catalysed by tyrosine decarboxylase / aspartate 1-decarboxylase: Marme_2120.
  D-Fructose 6-phosphate <=> D-Glucosamine 6-phosphate. L-Glutamine + D-Fructose 6-phosphate <=> L-Glutamate + D-Glucosamine 6-phosphate (R00768, EC 2.6.1.16). Catalysed by glutamine---fructose-6-phosphate transaminase (isomerizing): Marme_0610.
  D-glycero-beta-D-manno-Heptose 7-phosphate <=> D-glycero-beta-D-manno-Heptose 1,7-bisphosphate. ATP + D-glycero-beta-D-manno-Heptose 7-phosphate <=> ADP + D-glycero-beta-D-manno-Heptose 1,7-bisphosphate (R05646, EC 2.7.1.167). Catalysed by D-beta-D-heptose 7-phosphate kinase / D-beta-D-heptose 1-phosphate adenosyltransferase: Marme_3277.
  D-glycero-beta-D-manno-Heptose 1-phosphate <=> ADP-D-glycero-beta-D-manno-heptose. ATP + D-glycero-beta-D-manno-Heptose 1-phosphate <=> Diphosphate + ADP-D-glycero-beta-D-manno-heptose (R05644, EC 2.7.7.70). Catalysed by D-beta-D-heptose 7-phosphate kinase / D-beta-D-heptose 1-phosphate adenosyltransferase: Marme_3277.
  Reduced FMN <=> FMN. Reduced FMN + NAD+ <=> FMN + NADH + H+ (R05705, EC 1.5.1.36). Catalysed by flavin-dependent trigonelline monooxygenase, reductase component: Marme_2435.
  2-Hydroxy-5-carboxymethylmuconate semialdehyde <=> 5-Carboxymethyl-2-hydroxymuconate. 2-Hydroxy-5-carboxymethylmuconate semialdehyde + NAD+ + H2O <=> 5-Carboxymethyl-2-hydroxymuconate + NADH + H+ (R04418, EC 1.1.1.312). Catalysed by 2-hydroxy-4-carboxymuconate semialdehyde hemiacetal dehydrogenase: Marme_0839.
  5-Carboxymethyl-2-hydroxymuconate <=> 5-Carboxy-2-oxohept-3-enedioate (R04379, EC 5.3.3.10). Catalysed by 5-carboxymethyl-2-hydroxymuconate isomerase: Marme_1308.
  (Z)-3-Peroxyaminoacrylate <=> Aminoacrylate (R09982). Catalysed by aminoacrylate peracid reductase: Marme_1363.
  3-Aminopropanal <=> beta-Alanine. 3-Aminopropanal + NAD+ + H2O <=> beta-Alanine + NADH + H+ (R00904, EC 1.2.1.3). Catalysed by aldehyde dehydrogenase (NAD+): Marme_0939, Marme_2465.
  L-Glutamate + L-Cysteine <=> gamma-L-Glutamyl-L-cysteine. ATP + L-Glutamate + L-Cysteine <=> ADP + Orthophosphate + gamma-L-Glutamyl-L-cysteine (R00894, EC 6.3.2.2). Catalysed by glutamate---cysteine ligase: Marme_0586.
  GDP-mannose <=> GDP-4-dehydro-6-deoxy-D-mannose. GDP-mannose <=> GDP-4-dehydro-6-deoxy-D-mannose + H2O (R00888, EC 4.2.1.47). Catalysed by GDPmannose 4,6-dehydratase: Marme_2110.
  S-Adenosyl-L-methionine <=> S-Adenosyl-L-homocysteine. S-Adenosyl-L-methionine + DNA cytosine <=> S-Adenosyl-L-homocysteine + 5-Methylcytosine in DNA (R04858, EC 2.1.1.37). Catalysed by DNA (cytosine-5)-methyltransferase 1: Marme_0925, Marme_4060.
  UDP <=> UTP. ATP + UDP <=> ADP + UTP (R00156, EC 2.7.4.6). Catalysed by nucleoside-diphosphate kinase: Marme_1222.
  CTP <=> CDP. ATP + CDP <=> ADP + CTP (R00570, EC 2.7.4.6). Catalysed by nucleoside-diphosphate kinase: Marme_1222.
  N4-Acetylaminobutanal <=> 4-Acetamidobutanoate. N4-Acetylaminobutanal + NAD+ + H2O <=> 4-Acetamidobutanoate + NADH + H+ (R05050, EC 1.2.1.3). Catalysed by aldehyde dehydrogenase (NAD+): Marme_0939, Marme_2465.
  gamma-L-Glutamylputrescine <=> gamma-Glutamyl-gamma-aminobutyraldehyde. gamma-L-Glutamylputrescine + H2O + Oxygen <=> gamma-Glutamyl-gamma-aminobutyraldehyde + Ammonia + Hydrogen peroxide (R07415, EC 1.4.3.-). Catalysed by gamma-glutamylputrescine oxidase: Marme_3788, Marme_3801.
  3-Deoxy-D-manno-octulosonate 8-phosphate <=> 3-Deoxy-D-manno-octulosonate. 3-Deoxy-D-manno-octulosonate 8-phosphate + H2O <=> 3-Deoxy-D-manno-octulosonate + Orthophosphate (R03350, EC 3.1.3.45). Catalysed by 3-deoxy-D-manno-octulosonate 8-phosphate phosphatase (KDO 8-P phosphatase): Marme_3374.
  L-Tyrosine <=> 3,4-Dihydroxy-L-phenylalanine. L-Tyrosine + Oxygen <=> 3,4-Dihydroxy-L-phenylalanine + H2O (R00731, EC 1.14.18.1). Catalysed by tyrosinase: Marme_3962.
  6-Phospho-D-gluconate <=> 2-Dehydro-3-deoxy-6-phospho-D-gluconate. 6-Phospho-D-gluconate <=> 2-Dehydro-3-deoxy-6-phospho-D-gluconate + H2O (R02036, EC 4.2.1.12). Catalysed by phosphogluconate dehydratase: Marme_3416.
  Hydroxyproline <=> cis-4-Hydroxy-D-proline (R03296, EC 5.1.1.8). Catalysed by 4-hydroxyproline epimerase: Marme_0039.
  2,5-Dioxopentanoate <=> 2-Oxoglutarate. 2,5-Dioxopentanoate + NADP+ + H2O <=> 2-Oxoglutarate + NADPH + H+ (R00264, EC 1.2.1.3). Catalysed by aldehyde dehydrogenase (NAD+): Marme_0939, Marme_2465.
  (S)-1-Pyrroline-5-carboxylate <=> L-Proline. L-Proline + NAD+ <=> (S)-1-Pyrroline-5-carboxylate + NADH + H+ (R01248, EC 1.5.1.2). Catalysed by pyrroline-5-carboxylate reductase: Marme_3699.
  Prephenate <=> L-Arogenate. Oxaloacetate + L-Arogenate <=> L-Aspartate + Prephenate (R01731, EC 2.6.1.57). Catalysed by aromatic-amino-acid transaminase: Marme_3331.
  3-Methyl-2-oxobutanoic acid + Acetyl-CoA <=> alpha-Isopropylmalate. alpha-Isopropylmalate + CoA <=> Acetyl-CoA + 3-Methyl-2-oxobutanoic acid + H2O (R01213, EC 2.3.3.13). Catalysed by 2-isopropylmalate synthase: Marme_0270.
  Pectin <=> Pectate. Pectin + n H2O <=> n Methanol + Pectate (R02362, EC 3.1.1.11). Catalysed by pectinesterase: Marme_3122.
  CDP-diacylglycerol <=> Phosphatidylserine. CDP-diacylglycerol + L-Serine <=> CMP + Phosphatidylserine (R01800, EC 2.7.8.8). Catalysed by CDP-diacylglycerol---serine O-phosphatidyltransferase: Marme_3187.
  L-Arogenate <=> L-Phenylalanine. L-Arogenate <=> L-Phenylalanine + H2O + CO2 (R00691, EC 4.2.1.51). Catalysed by chorismate mutase / prephenate dehydratase: Marme_1465.
  D-Glucose 1-phosphate <=> D-Glucose 6-phosphate (R08639, EC 5.4.2.2). Catalysed by phosphoglucomutase: Marme_2045.
  Hexadecanoic acid <=> Palmitoyl-CoA. ATP + Hexadecanoic acid + CoA <=> AMP + Palmitoyl-CoA + Diphosphate (R01280, EC 6.2.1.3). Catalysed by long-chain-fatty-acid---CoA ligase: Marme_2203, Marme_2905, Marme_3841.
  D-Ribose 5-phosphate <=> 5-Phospho-alpha-D-ribose 1-diphosphate. ATP + D-Ribose 5-phosphate <=> AMP + 5-Phospho-alpha-D-ribose 1-diphosphate (R01049, EC 2.7.6.1). Catalysed by ribose-phosphate pyrophosphokinase: Marme_0447, Marme_2457, Marme_2968.
  2-Oxoadipate <=> Glutaryl-CoA. 2-Oxoadipate + CoA + NAD+ <=> Glutaryl-CoA + CO2 + NADH + H+ (R01933, EC 1.2.1.-). Catalysed by dihydrolipoyl dehydrogenase: Marme_0067, Marme_1515; 2-oxoglutarate dehydrogenase E2 component (dihydrolipoamide succinyltransferase): Marme_1514.
  3-Oxostearoyl-[acp] <=> (3R)-3-Hydroxyoctadecanoyl-[acyl-carrier protein]. 3-Oxostearoyl-[acp] + NADPH + H+ <=> (3R)-3-Hydroxyoctadecanoyl-[acyl-carrier protein] + NADP+ (R07763, EC 1.1.1.100). Catalysed by 3-oxoacyl-[acyl-carrier protein] reductase: Marme_2009, Marme_3615.
  Retinol <=> Retinal. Retinol + NAD+ <=> Retinal + NADH + H+ (R02124, EC 1.1.1.1). Catalysed by alcohol dehydrogenase: Marme_3462; S-(hydroxymethyl)glutathione dehydrogenase / alcohol dehydrogenase: Marme_3396; alcohol dehydrogenase, propanol-preferring: Marme_1200.
  CoA <=> Acyl-carrier protein. CoA + Apo-[acyl-carrier protein] <=> Adenosine 3',5'-bisphosphate + Acyl-carrier protein (R01625, EC 2.7.8.7). Catalysed by holo-[acyl-carrier protein] synthase: Marme_1117.
  Pantetheine 4'-phosphate <=> Dephospho-CoA. Dephospho-CoA + H2O <=> Pantetheine 4'-phosphate + AMP (R03036, EC 3.6.1.9). Catalysed by nucleoside triphosphate diphosphatase: Marme_1123.
  (S)-3-Hydroxybutanoyl-CoA <=> (R)-3-Hydroxybutanoyl-CoA (R03276, EC 5.1.2.3). Catalysed by 3-hydroxyacyl-CoA dehydrogenase / enoyl-CoA hydratase / 3-hydroxybutyryl-CoA epimerase / enoyl-CoA isomerase: Marme_2899.
  3-Oxopropanoate <=> beta-Alanine. L-Alanine + 3-Oxopropanoate <=> Pyruvate + beta-Alanine (R00907, EC 2.6.1.18). Catalysed by beta-alanine--pyruvate transaminase: Marme_2927.
  3-Oxopropanoate <=> beta-Alanine. beta-Alanine + 2-Oxoglutarate <=> 3-Oxopropanoate + L-Glutamate (R00908, EC 2.6.1.19). Catalysed by 4-aminobutyrate aminotransferase / (S)-3-amino-2-methylpropionate transaminase / 5-aminovalerate transaminase: Marme_0046.
  Propanoyl-CoA <=> Propanoyl phosphate. Propanoyl-CoA + Orthophosphate <=> Propanoyl phosphate + CoA (R00921, EC 2.3.1.8). Catalysed by phosphate acetyltransferase: Marme_2037.
  Propanoyl-CoA <=> 2-Methylacetoacetyl-CoA. Propanoyl-CoA + Acetyl-CoA <=> CoA + 2-Methylacetoacetyl-CoA (R00927, EC 2.3.1.16). Catalysed by acetyl-CoA acyltransferase: Marme_2898.
  2,5-Dichloro-4-oxohex-2-enedioate <=> 2,5-Dichloro-carboxymethylenebut-2-en-4-olide. 2,5-Dichloro-carboxymethylenebut-2-en-4-olide + H2O <=> 2,5-Dichloro-4-oxohex-2-enedioate (R06835, EC 3.1.1.45). Catalysed by carboxymethylenebutenolidase: Marme_3503.
  L-Glutamate <=> L-Glutamine. L-Glutamine + H2O <=> L-Glutamate + Ammonia (R00256, EC 3.5.1.2, 6.3.5.5). Catalysed by glutaminase: Marme_3559; carbamoyl-phosphate synthase large subunit: Marme_3642; carbamoyl-phosphate synthase small subunit: Marme_3643.
  L-Glutamate <=> D-Glutamate (R00260, EC 5.1.1.3). Catalysed by glutamate racemase: Marme_1997.
  2-Oxoglutarate <=> L-Glutamate. 2 L-Glutamate + NADP+ <=> L-Glutamine + 2-Oxoglutarate + NADPH + H+ (R00114, EC 1.4.1.13). Catalysed by glutamate synthase (NADPH) large chain: Marme_0419; glutamate synthase (NADPH) small chain: Marme_0420.
  L-Glutamate <=> (S)-1-Pyrroline-5-carboxylate. (S)-1-Pyrroline-5-carboxylate + NAD+ + 2 H2O <=> L-Glutamate + NADH + H+ (R00707, EC 1.2.1.88). Catalysed by RHH-type transcriptional regulator, proline utilization regulon repressor / proline dehydrogenase / delta 1-pyrroline-5-carboxylate dehydrogenase: Marme_4168.
  2-Oxoglutarate <=> L-Glutamate. L-Glutamate + NAD+ + H2O <=> 2-Oxoglutarate + Ammonia + NADH + H+ (R00243, EC 1.4.1.2). Catalysed by glutamate dehydrogenase: Marme_3385.
  Glyoxylate <=> Glycolate. Glycolate + NADP+ <=> Glyoxylate + NADPH + H+ (R00465, EC 1.1.1.79). Catalysed by glyoxylate/hydroxypyruvate reductase: Marme_1307, Marme_2690.
  (4R)-4-Hydroxy-2-oxoglutarate <=> L-erythro-4-Hydroxyglutamate. L-erythro-4-Hydroxyglutamate + 2-Oxoglutarate <=> (4R)-4-Hydroxy-2-oxoglutarate + L-Glutamate (R05052, EC 2.6.1.1). Catalysed by aspartate aminotransferase: Marme_4181.
  L-erythro-4-Hydroxyglutamate <=> L-1-Pyrroline-3-hydroxy-5-carboxylate. L-1-Pyrroline-3-hydroxy-5-carboxylate + NAD+ + 2 H2O <=> L-erythro-4-Hydroxyglutamate + NADH + H+ (R04444, EC 1.2.1.88). Catalysed by RHH-type transcriptional regulator, proline utilization regulon repressor / proline dehydrogenase / delta 1-pyrroline-5-carboxylate dehydrogenase: Marme_4168.
  L-erythro-4-Hydroxyglutamate <=> L-1-Pyrroline-3-hydroxy-5-carboxylate. L-1-Pyrroline-3-hydroxy-5-carboxylate + NADP+ + 2 H2O <=> L-erythro-4-Hydroxyglutamate + NADPH + H+ (R04445, EC 1.2.1.88). Catalysed by RHH-type transcriptional regulator, proline utilization regulon repressor / proline dehydrogenase / delta 1-pyrroline-5-carboxylate dehydrogenase: Marme_4168.
  L-erythro-4-Hydroxyglutamate <=> L-4-Hydroxyglutamate semialdehyde. L-erythro-4-Hydroxyglutamate + NADH + H+ <=> L-4-Hydroxyglutamate semialdehyde + NAD+ + H2O (R05051, EC 1.2.1.88). Catalysed by RHH-type transcriptional regulator, proline utilization regulon repressor / proline dehydrogenase / delta 1-pyrroline-5-carboxylate dehydrogenase: Marme_4168.
  (4R)-4-Hydroxy-2-oxoglutarate <=> L-erythro-4-Hydroxyglutamate. D-Aspartate + (4R)-4-Hydroxy-2-oxoglutarate <=> Oxaloacetate + L-erythro-4-Hydroxyglutamate (R05053, EC 2.6.1.21). Catalysed by D-alanine transaminase: Marme_0086.
  Glyoxylate <=> Glycolate. Glycolate + Acceptor <=> Glyoxylate + Reduced acceptor (R00476, EC 1.1.99.14). Catalysed by glycolate dehydrogenase FAD-linked subunit: Marme_2202.
  L-Serine + Glyoxylate <=> Glycine + Hydroxypyruvate. L-Serine + Pyruvate <=> Hydroxypyruvate + L-Alanine (R00585, EC 2.6.1.51). Catalysed by alanine-glyoxylate transaminase / serine-glyoxylate transaminase / serine-pyruvate transaminase: Marme_2480.
  Hydroxypyruvate <=> 2-Hydroxy-3-oxopropanoate (R01394, EC 5.3.1.22). Catalysed by hydroxypyruvate isomerase: Marme_0821.
  Glycine <=> L-2-Amino-3-oxobutanoic acid. Acetyl-CoA + Glycine <=> CoA + L-2-Amino-3-oxobutanoic acid (R00371, EC 2.3.1.29). Catalysed by glycine C-acetyltransferase: Marme_1285.
  Glycine <=> L-Threonine. L-Threonine <=> Glycine + Acetaldehyde (R00751, EC 4.1.2.48). Catalysed by threonine aldolase: Marme_0311.
  L-Threonine <=> L-2-Amino-3-oxobutanoic acid. L-Threonine + NAD+ <=> L-2-Amino-3-oxobutanoic acid + NADH + H+ (R01465, EC 1.1.1.103). Catalysed by threonine 3-dehydrogenase: Marme_0597, Marme_1286.
  Oxaloacetate <=> Pyruvate. Oxaloacetate <=> Pyruvate + CO2 (R00217, EC 4.1.1.112). Catalysed by oxaloacetate decarboxylase: Marme_2883.
  Acetate <=> Acetyl adenylate. ATP + Acetate <=> Diphosphate + Acetyl adenylate (R00316, EC 6.2.1.1). Catalysed by acetyl-CoA synthetase: Marme_3118.
  Acetyl adenylate <=> Acetyl-CoA. Acetyl adenylate + CoA <=> AMP + Acetyl-CoA (R00236, EC 6.2.1.1). Catalysed by acetyl-CoA synthetase: Marme_3118.
  Acetaldehyde <=> Acetate. Acetaldehyde + NAD+ + H2O <=> Acetate + NADH + H+ (R00710, EC 1.2.1.3). Catalysed by aldehyde dehydrogenase (NAD+): Marme_0939, Marme_2465.
  Acetaldehyde <=> Acetate. Acetaldehyde + NADP+ + H2O <=> Acetate + NADPH + H+ (R00711, EC 1.2.1.-). Catalysed by aldehyde dehydrogenase: Marme_1320.
  (S)-Lactate <=> Lactoyl-CoA. Lactoyl-CoA + Propanoate <=> (S)-Lactate + Propanoyl-CoA (R01449, EC 2.8.3.1). Catalysed by propionate CoA-transferase: Marme_2605.
  Pyruvate <=> Acetyl-CoA. Pyruvate + CoA + NAD+ <=> Acetyl-CoA + CO2 + NADH + H+ (R00209, EC 1.2.1.104). Catalysed by pyruvate dehydrogenase E1 component: Marme_2041; dihydrolipoyl dehydrogenase: Marme_0067, Marme_1515; pyruvate dehydrogenase E2 component (dihydrolipoyllysine-residue acetyltransferase): Marme_2042.
  Pyruvate <=> L-Cysteine. L-Cysteine + H2O <=> Hydrogen sulfide + Pyruvate + Ammonia (R00782, EC 4.4.1.13). Catalysed by cysteine-S-conjugate beta-lyase: Marme_3314.
  L-Cystine <=> Thiocysteine. L-Cystine + H2O <=> Pyruvate + Ammonia + Thiocysteine (R02408, EC 4.4.1.13). Catalysed by cysteine-S-conjugate beta-lyase: Marme_3314.
  L-Cysteate <=> 3-Sulfopyruvate. L-Cysteate + 2-Oxoglutarate <=> 3-Sulfopyruvate + L-Glutamate (R02433, EC 2.6.1.1). Catalysed by aspartate aminotransferase: Marme_4181.
  Pyruvate <=> D-Alanine. D-Alanine + 2-Oxoglutarate <=> Pyruvate + D-Glutamate (R01148, EC 2.6.1.21). Catalysed by D-alanine transaminase: Marme_0086.
  D-Alanine <=> D-Alanyl-D-alanine. ATP + 2 D-Alanine <=> ADP + Orthophosphate + D-Alanyl-D-alanine (R01150, EC 6.3.2.4). Catalysed by D-alanine-D-alanine ligase: Marme_2520.
  Pyruvate <=> D-Alanine. D-Amino acid + Pyruvate <=> 2-Oxo acid + D-Alanine (R01344, EC 2.6.1.21). Catalysed by D-alanine transaminase: Marme_0086.
  Pyruvate <=> Mercaptopyruvate. Mercaptopyruvate + Thioredoxin <=> Hydrogen sulfide + Pyruvate + Thioredoxin disulfide (R03105, EC 2.8.1.2). Catalysed by thiosulfate/3-mercaptopyruvate sulfurtransferase: Marme_3287.
  3-Sulfinylpyruvate <=> 3-Sulfino-L-alanine. 3-Sulfino-L-alanine + 2-Oxoglutarate <=> 3-Sulfinylpyruvate + L-Glutamate (R02619, EC 2.6.1.1). Catalysed by aspartate aminotransferase: Marme_4181.
  L-Cysteine + [Enzyme]-cysteine <=> [Enzyme]-S-sulfanylcysteine. [Enzyme]-cysteine + L-Cysteine <=> [Enzyme]-S-sulfanylcysteine + L-Alanine (R07460, EC 2.8.1.7). Catalysed by cysteine desulfurase: Marme_1217.
  Mercaptopyruvate <=> L-Cysteine. L-Cysteine + 2-Oxoglutarate <=> Mercaptopyruvate + Glutamate (R00896, EC 2.6.1.1). Catalysed by aspartate aminotransferase: Marme_4181.
  Phosphoenolpyruvate <=> Pyruvate. Nucleoside triphosphate + Pyruvate <=> NDP + Phosphoenolpyruvate (R02320, EC 2.7.1.40). Catalysed by pyruvate kinase: Marme_3418.
  Oxaloacetate <=> L-Aspartate. L-Aspartate + H2O + Oxygen <=> Oxaloacetate + Ammonia + Hydrogen peroxide (R00357, EC 1.4.3.16). Catalysed by L-aspartate oxidase: Marme_0870.
  Oxaloacetate <=> Pyruvate. Oxaloacetate + 2 Sodium cation <=> Pyruvate + CO2 + 2 Sodium cation (R12212, EC 7.2.4.2). Catalysed by oxaloacetate decarboxylase (Na+ extruding) subunit gamma: Marme_0754.
  Glyoxylate <=> Glycolate. Glycolate + NAD+ <=> Glyoxylate + NADH + H+ (R00717, EC 1.1.1.29). Catalysed by glycerate dehydrogenase: Marme_2139.
  2-Oxoglutarate <=> Succinyl-CoA. 2-Oxoglutarate + CoA + NAD+ <=> Succinyl-CoA + CO2 + NADH + H+ (R08549, EC 1.2.1.105). Catalysed by 2-oxoglutarate dehydrogenase E1 component: Marme_1513; dihydrolipoyl dehydrogenase: Marme_0067, Marme_1515; 2-oxoglutarate dehydrogenase E2 component (dihydrolipoamide succinyltransferase): Marme_1514.
  D-Glutamate <=> D-Glutamine. D-Glutamine + H2O <=> D-Glutamate + Ammonia (R01579, EC 3.5.1.2). Catalysed by glutaminase: Marme_3559.
  2-Methylprop-2-enoyl-CoA <=> (S)-3-Hydroxyisobutyryl-CoA. 2-Methylprop-2-enoyl-CoA + H2O <=> (S)-3-Hydroxyisobutyryl-CoA (R04224, EC 4.2.1.17). Catalysed by 3-hydroxyacyl-CoA dehydrogenase / enoyl-CoA hydratase / 3-hydroxybutyryl-CoA epimerase / enoyl-CoA isomerase: Marme_2899.
  (S)-Methylmalonate semialdehyde <=> Propanoyl-CoA. (S)-Methylmalonate semialdehyde + CoA + NAD+ <=> Propanoyl-CoA + CO2 + NADH + H+ (R00935, EC 1.2.1.27). Catalysed by malonate-semialdehyde dehydrogenase (acetylating) / methylmalonate-semialdehyde dehydrogenase: Marme_2351, Marme_3441.
  (S)-Methylmalonate semialdehyde <=> Methylmalonate. (S)-Methylmalonate semialdehyde + NAD+ + H2O <=> Methylmalonate + NADH + H+ (R03869, EC 1.2.1.3). Catalysed by aldehyde dehydrogenase (NAD+): Marme_0939, Marme_2465.
  (S)-Methylmalonate semialdehyde <=> L-3-Aminoisobutanoate. L-Alanine + (S)-Methylmalonate semialdehyde <=> Pyruvate + L-3-Aminoisobutanoate (R04187, EC 2.6.1.18). Catalysed by beta-alanine--pyruvate transaminase: Marme_2927.
  (S)-Methylmalonate semialdehyde <=> L-3-Aminoisobutanoate. L-3-Aminoisobutanoate + 2-Oxoglutarate <=> (S)-Methylmalonate semialdehyde + L-Glutamate (R04188, EC 2.6.1.22). Catalysed by 4-aminobutyrate aminotransferase / (S)-3-amino-2-methylpropionate transaminase / 5-aminovalerate transaminase: Marme_0046.
  D-Phenylalanine <=> Phenylpyruvate. D-Phenylalanine + 2-Oxoglutarate <=> Phenylpyruvate + D-Glutamate (R01582, EC 2.6.1.21). Catalysed by D-alanine transaminase: Marme_0086.
  2-Phenylacetamide <=> Phenylacetic acid. 2-Phenylacetamide + H2O <=> Phenylacetic acid + Ammonia (R02540, EC 3.5.1.4). Catalysed by amidase: Marme_0159.
  2,5-Dihydroxybenzoate <=> Maleylpyruvate. 2,5-Dihydroxybenzoate + Oxygen <=> Maleylpyruvate (R02656, EC 1.13.11.4). Catalysed by gentisate 1,2-dioxygenase: Marme_2193.
  3-Fumarylpyruvate <=> Fumarate + Pyruvate. 3-Fumarylpyruvate + H2O <=> Fumarate + Pyruvate (R01085, EC 3.7.1.20). Catalysed by fumarylpyruvate hydrolase: Marme_2194, Marme_2981.
  L-Tyrosine + 3,4-Dihydroxy-L-phenylalanine <=> Dopaquinone. 3,4-Dihydroxy-L-phenylalanine + L-Tyrosine + Oxygen <=> Dopaquinone + 3,4-Dihydroxy-L-phenylalanine + H2O (R02078, EC 1.14.18.1). Catalysed by tyrosinase: Marme_3962.
  Itaconate <=> Itaconyl-CoA. ATP + Itaconate + CoA <=> ADP + Orthophosphate + Itaconyl-CoA (R02404, EC 6.2.1.5). Catalysed by succinyl-CoA synthetase alpha subunit: Marme_1517.
  GTP <=> GMP. GTP + H2O <=> GMP + Diphosphate (R00426, EC 3.6.1.9). Catalysed by nucleoside triphosphate diphosphatase: Marme_1123.
  GTP <=> Guanosine 3'-diphosphate 5'-triphosphate. ATP + GTP <=> AMP + Guanosine 3'-diphosphate 5'-triphosphate (R00429, EC 2.7.6.5). Catalysed by GTP diphosphokinase / guanosine-3',5'-bis(diphosphate) 3'-diphosphatase: Marme_4128.
  Guanosine 3',5'-bis(diphosphate) <=> GDP. Guanosine 3',5'-bis(diphosphate) + H2O <=> GDP + Diphosphate (R00336, EC 3.1.7.2). Catalysed by GTP diphosphokinase / guanosine-3',5'-bis(diphosphate) 3'-diphosphatase: Marme_4128.
  GDP <=> GTP. GTP + Pyruvate <=> GDP + Phosphoenolpyruvate (R00430, EC 2.7.1.40). Catalysed by pyruvate kinase: Marme_3418.
  Xanthosine 5'-phosphate <=> Xanthosine. Xanthosine 5'-phosphate + H2O <=> Xanthosine + Orthophosphate (R02719, EC 3.1.3.5). Catalysed by 5'/3'-nucleotidase: Marme_1180; 5'-nucleotidase / UDP-sugar diphosphatase: Marme_2810, Marme_4050.
  Deoxyguanosine <=> dGMP. dGMP + H2O <=> Deoxyguanosine + Orthophosphate (R01968, EC 3.1.3.5). Catalysed by 5'/3'-nucleotidase: Marme_1180; 5'-nucleotidase / UDP-sugar diphosphatase: Marme_2810, Marme_4050.
  Dihydrofolate <=> Folate. Dihydrofolate + NAD+ <=> Folate + NADH + H+ (R02235, EC 1.5.1.3). Catalysed by dihydrofolate reductase: Marme_0712.
  Folate <=> Tetrahydrofolate. Tetrahydrofolate + 2 NAD+ <=> Folate + 2 NADH + 2 H+ (R00937, EC 1.5.1.3). Catalysed by dihydrofolate reductase: Marme_0712.
  Tetrahydrofolate <=> 10-Formyltetrahydrofolate. 10-Formyltetrahydrofolate + H2O <=> Formate + Tetrahydrofolate (R00944, EC 3.5.1.10). Catalysed by formyltetrahydrofolate deformylase: Marme_1691, Marme_2430, Marme_2561.
  Folate <=> Tetrahydrofolate. Tetrahydrofolate + 2 NADP+ <=> Folate + 2 NADPH + 2 H+ (R00940, EC 1.5.1.3). Catalysed by dihydrofolate reductase: Marme_0712.
  Dihydrofolate <=> Folate. Dihydrofolate + NADP+ <=> Folate + NADPH + H+ (R02236, EC 1.5.1.3). Catalysed by dihydrofolate reductase: Marme_0712.
  Thiosulfate <=> Sulfite. Thiosulfate + Cyanide ion <=> Sulfite + Thiocyanate (R01931, EC 2.8.1.1). Catalysed by thiosulfate/3-mercaptopyruvate sulfurtransferase: Marme_3287; thiosulfate sulfurtransferase: Marme_1015.
  Adenosine <=> Adenine. Adenosine + Orthophosphate <=> Adenine + alpha-D-Ribose 1-phosphate (R01561, EC 2.4.2.1). Catalysed by purine-nucleoside/S-methyl-5'-thioadenosine phosphorylase / adenosine deaminase: Marme_2975.
  ATP <=> AMP. ATP + H2O <=> AMP + Diphosphate (R00087, EC 3.6.1.9). Catalysed by nucleoside triphosphate diphosphatase: Marme_1123.
  dATP <=> dADP. dATP + Pyruvate <=> dADP + Phosphoenolpyruvate (R01138, EC 2.7.1.40). Catalysed by pyruvate kinase: Marme_3418.
  dAMP <=> Deoxyadenosine. dAMP + H2O <=> Deoxyadenosine + Orthophosphate (R02088, EC 3.1.3.5). Catalysed by 5'/3'-nucleotidase: Marme_1180; 5'-nucleotidase / UDP-sugar diphosphatase: Marme_2810, Marme_4050.
  Cob(I)yrinate a,c diamide <=> Adenosyl cobyrinate a,c diamide. Cob(I)yrinate a,c diamide + ATP <=> Adenosyl cobyrinate a,c diamide + Triphosphate (R05220, EC 2.5.1.17). Catalysed by cob(I)alamin adenosyltransferase: Marme_1938, Marme_3159.
  3-Methyl-2-oxobutanoic acid <=> L-Valine. L-Valine + Pyruvate <=> 3-Methyl-2-oxobutanoic acid + L-Alanine (R01215, EC 2.6.1.66). Catalysed by alanine-synthesizing transaminase: Marme_2297.
  D-Fructose <=> D-Fructose 6-phosphate. ATP + D-Fructose <=> ADP + D-Fructose 6-phosphate (R00760, EC 2.7.1.4). Catalysed by fructokinase: Marme_4041.
  D-Fructose 1-phosphate <=> Glycerone phosphate. D-Fructose 1-phosphate <=> Glycerone phosphate + D-Glyceraldehyde (R02568, EC 4.1.2.13). Catalysed by fructose-bisphosphate aldolase, class II: Marme_2134, Marme_4012.
  beta-D-Glucose <=> beta-D-Glucose 6-phosphate. ATP + beta-D-Glucose <=> ADP + beta-D-Glucose 6-phosphate (R01600, EC 2.7.1.2). Catalysed by glucokinase: Marme_1040.
  CTP <=> CMP. CTP + H2O <=> CMP + Diphosphate (R00515, EC 3.6.1.9). Catalysed by nucleoside triphosphate diphosphatase: Marme_1123.
  CMP <=> Cytidine. CMP + H2O <=> Cytidine + Orthophosphate (R00511, EC 3.1.3.5, 3.1.3.-). Catalysed by 5'/3'-nucleotidase: Marme_1180; pyrimidine 5'-nucleotidase: Marme_2237; 5'-nucleotidase / UDP-sugar diphosphatase: Marme_2810, Marme_4050.
  Uracil <=> Cytosine. Cytosine + H2O <=> Uracil + Ammonia (R00974, EC 3.5.4.1). Catalysed by cytosine/creatinine deaminase: Marme_0493.
  dCTP <=> dUTP. dCTP + H2O <=> dUTP + Ammonia (R02325, EC 3.5.4.13). Catalysed by dCTP deaminase: Marme_2909.
  D-Lysine <=> 6-Amino-2-oxohexanoate. D-Lysine + 2-Oxo acid <=> 6-Amino-2-oxohexanoate + D-Amino acid (R02851, EC 2.6.1.21). Catalysed by D-alanine transaminase: Marme_0086.
  D-Serine <=> Pyruvate. D-Serine <=> Pyruvate + Ammonia (R00221, EC 4.3.1.18). Catalysed by D-serine dehydratase: Marme_3937.
  L-Serine <=> Dehydroalanine. L-Serine <=> Dehydroalanine + H2O (R00590, EC 4.3.1.17). Catalysed by L-serine dehydratase: Marme_1692.
  L-Serine <=> 5,10-Methylenetetrahydromethanopterin. L-Serine + 5,6,7,8-Tetrahydromethanopterin <=> 5,10-Methylenetetrahydromethanopterin + Glycine + H2O (R09099, EC 2.1.2.1). Catalysed by glycine hydroxymethyltransferase: Marme_2177.
  Uroporphyrinogen I <=> Coproporphyrinogen I. Uroporphyrinogen I <=> Coproporphyrinogen I + 4 CO2 (R04972, EC 4.1.1.37). Catalysed by uroporphyrinogen decarboxylase: Marme_3381.
  Protoporphyrin <=> Magnesium protoporphyrin. ATP + Protoporphyrin + Magnesium cation + H2O <=> ADP + Orthophosphate + Magnesium protoporphyrin + 2 H+ (R03877, EC 6.6.1.1). Catalysed by magnesium chelatase subunit D: Marme_1235.
  Heme <=> Heme O. Heme + H2O + trans,trans-Farnesyl diphosphate <=> Heme O + Diphosphate (R07411, EC 2.5.1.141). Catalysed by heme o synthase: Marme_0151.
  L-Proline <=> 1-Pyrroline-2-carboxylate. L-Proline + NAD+ <=> 1-Pyrroline-2-carboxylate + NADH + H+ (R01246, EC 1.5.1.49). Catalysed by 1-pyrroline-2-carboxylate reductase [NAD(P)H]: Marme_3477.
  L-Proline <=> 1-Pyrroline-2-carboxylate. L-Proline + NADP+ <=> 1-Pyrroline-2-carboxylate + NADPH + H+ (R01249, EC 1.5.1.49). Catalysed by 1-pyrroline-2-carboxylate reductase [NAD(P)H]: Marme_3477.
  Hydroxyproline <=> L-1-Pyrroline-3-hydroxy-5-carboxylate. Hydroxyproline + NAD+ <=> L-1-Pyrroline-3-hydroxy-5-carboxylate + NADH + H+ (R03291, EC 1.5.1.2). Catalysed by pyrroline-5-carboxylate reductase: Marme_3699.
  Hydroxyproline <=> L-1-Pyrroline-3-hydroxy-5-carboxylate. Hydroxyproline + NADP+ <=> L-1-Pyrroline-3-hydroxy-5-carboxylate + NADPH + H+ (R03293, EC 1.5.1.2). Catalysed by pyrroline-5-carboxylate reductase: Marme_3699.
  alpha-D-Ribose 1-phosphate <=> D-Ribose 5-phosphate (R01057, EC 5.4.2.2). Catalysed by phosphoglucomutase: Marme_2045.
  UMP <=> UTP. UTP + H2O <=> UMP + Diphosphate (R00662, EC 3.6.1.9). Catalysed by nucleoside triphosphate diphosphatase: Marme_1123.
  UMP <=> Uridine. UMP + H2O <=> Uridine + Orthophosphate (R00963, EC 3.1.3.5, 3.1.3.-). Catalysed by 5'/3'-nucleotidase: Marme_1180; pyrimidine 5'-nucleotidase: Marme_2237; 5'-nucleotidase / UDP-sugar diphosphatase: Marme_2810, Marme_4050.
  UMP <=> Uracil. UMP + Diphosphate <=> Uracil + 5-Phospho-alpha-D-ribose 1-diphosphate (R00966, EC 2.4.2.9). Catalysed by pyrimidine operon attenuation protein / uracil phosphoribosyltransferase: Marme_3704.
  Riboflavin <=> FMN. FMN + H2O <=> Riboflavin + Orthophosphate (R00548, EC 3.1.3.102). Catalysed by FMN hydrolase / 5-amino-6-(5-phospho-D-ribitylamino)uracil phosphatase: Marme_2947.
  Thiamin diphosphate <=> Thiamin monophosphate. Thiamin diphosphate + H2O <=> Thiamin monophosphate + Orthophosphate (R00615, EC 3.6.1.-). Catalysed by ribosome biogenesis GTPase / thiamine phosphate phosphatase: Marme_2555.
  4-Hydroxybenzoate <=> 4-Hydroxybenzaldehyde. 4-Hydroxybenzaldehyde + NAD+ + H2O <=> 4-Hydroxybenzoate + NADH + H+ (R01293, EC 1.2.1.28). Catalysed by benzaldehyde dehydrogenase (NAD): Marme_4049.
  3,4-Dihydroxybenzoate <=> 4-Carboxy-2-hydroxymuconate semialdehyde. 3,4-Dihydroxybenzoate + Oxygen <=> 4-Carboxy-2-hydroxymuconate semialdehyde (R01632, EC 1.13.11.8). Catalysed by protocatechuate 4,5-dioxygenase, alpha chain: Marme_0835.
  2-Polyprenyl-6-methoxy-1,4-benzoquinone <=> 2-Polyprenyl-3-methyl-6-methoxy-1,4-benzoquinone. 2-Polyprenyl-6-methoxy-1,4-benzoquinone + S-Adenosyl-L-methionine <=> 2-Polyprenyl-3-methyl-6-methoxy-1,4-benzoquinone + S-Adenosyl-L-homocysteine (R08774). Catalysed by demethylmenaquinone methyltransferase / 2-methoxy-6-polyprenyl-1,4-benzoquinol methylase: Marme_3471.
  Links Ubiquinol and Ubiquinone. 2 Ubiquinol + Oxygen + 4 H+ <=> 2 Ubiquinone + 2 H2O + 4 H+ (R11325, EC 7.1.1.7). Catalysed by cytochrome bd ubiquinol oxidase subunit I: Marme_0315, Marme_2629; cytochrome bd ubiquinol oxidase subunit II: Marme_0314, Marme_2628.
  Links Ubiquinol and Ubiquinone. 2 Ubiquinol + Oxygen + 8 H+ <=> 2 Ubiquinone + 2 H2O + 8 H+ (R11335, EC 7.1.1.3). Catalysed by cytochrome o ubiquinol oxidase subunit II: Marme_0147.
  UDP-N-acetylmuramoyl-L-alanyl-gamma-D-glutamyl-meso-2,6-diaminopimelate <=> UDP-N-acetylmuramoyl-L-alanyl-D-glutamyl-6-carboxy-L-lysyl-D-alanyl-D-alanine. ATP + UDP-N-acetylmuramoyl-L-alanyl-gamma-D-glutamyl-meso-2,6-diaminopimelate + D-Alanyl-D-alanine <=> ADP + Orthophosphate + UDP-N-acetylmuramoyl-L-alanyl-D-glutamyl-6-carboxy-L-lysyl-D-alanyl-D-alanine (R04617, EC 6.3.2.10). Catalysed by UDP-N-acetylmuramoyl-tripeptide--D-alanyl-D-alanine ligase: Marme_2526.
  UDP-glucose <=> D-Glucose 1-phosphate. UDP-glucose + H2O <=> UMP + D-Glucose 1-phosphate (R00287, EC 3.6.1.9). Catalysed by nucleoside triphosphate diphosphatase: Marme_1123.
  Sucrose <=> D-Glucose 1-phosphate. Sucrose + Orthophosphate <=> D-Fructose + D-Glucose 1-phosphate (R00803, EC 2.4.1.7). Catalysed by sucrose phosphorylase: Marme_2483.
  D-Glucuronolactone <=> D-Glucarate. D-Glucuronolactone + NAD+ + 2 H2O <=> D-Glucarate + NADH + H+ (R02957, EC 1.2.1.3). Catalysed by aldehyde dehydrogenase (NAD+): Marme_0939, Marme_2465.
  O-Succinyl-L-homoserine <=> 2-Oxobutanoate. O-Succinyl-L-homoserine + H2O <=> 2-Oxobutanoate + Succinate + Ammonia (R00999, EC 2.5.1.48). Catalysed by cystathionine gamma-synthase: Marme_3964.
  O-Succinyl-L-homoserine <=> L-Homocysteine. O-Succinyl-L-homoserine + Hydrogen sulfide <=> L-Homocysteine + Succinate (R01288, EC 2.5.1.48, 2.5.1.-). Catalysed by cystathionine gamma-synthase: Marme_3964; O-succinylhomoserine sulfhydrylase: Marme_2080.
  Toluate <=> cis-1,2-Dihydroxy-4-methylcyclohexa-3,5-diene-1-carboxylate. Toluate + Oxygen + NADPH + H+ <=> cis-1,2-Dihydroxy-4-methylcyclohexa-3,5-diene-1-carboxylate + NADP+ (R05291, EC 1.14.12.-). Catalysed by benzoate/toluate 1,2-dioxygenase subunit alpha: Marme_1561; benzoate/toluate 1,2-dioxygenase subunit beta: Marme_1560; benzoate/toluate 1,2-dioxygenase reductase component: Marme_1559.

This pathway is Metabolic pathways - Marinomonas mediterranea.
KEGG pathway mme01100
